One subsystem of blankName (QuantitativeBiology/ai-hackathon-humangem), a genome-scale metabolic model of Homo sapiens: 74 reactions and 52 genes.

reaction | equation | compartment | EC | gene rule | PMID
MAR02472 | H+ + linolenoyl-CoA + NADPH + O2 -> (6Z,9Z,12Z,15Z)-octadecatetraenoyl-CoA + 2 H2O + NADP+ | cytosol | 1.14.19.- | FADS2 or FADS1 or FADS3 | -
MAR02475 | (6Z,9Z,12Z,15Z)-octadecatetraenoyl-CoA + H+ + malonyl-CoA -> 3-keto-eicosa-8,11,14,17-all-cis-tetraenoyl-CoA + CO2 + CoA | cytosol | 2.3.1.199 | ELOVL5 or ELOVL1 or ELOVL4 or ELOVL3 or ELOVL7 or ELOVL6 or ELOVL2 | 10970790, 10970790
MAR02478 | 3-keto-eicosa-8,11,14,17-all-cis-tetraenoyl-CoA + H+ + NADPH -> 3(S)-hydroxy-all-cis-8,11,14,17-eicosatetraenoyl-CoA + NADP+ | cytosol | 1.1.1.330 | HSD17B12 | 10970790, 10970790
MAR02480 | 3(S)-hydroxy-all-cis-8,11,14,17-eicosatetraenoyl-CoA -> eicosa-(2E,8Z,11Z,14Z,17Z)-pentaenoyl-CoA + H2O | cytosol | 4.2.1.134 | HACD3 or HIGD2A or HACD1 or HACD4 or HACD2 | 10970790, 10970790
MAR02482 | eicosa-(2E,8Z,11Z,14Z,17Z)-pentaenoyl-CoA + H+ + NADPH -> (8Z,11Z,14Z,17Z)-eicosatetraenoyl-CoA + NADP+ | cytosol | 1.3.1.93 | TECR or TECRL | 10970790, 10970790
MAR02484 | (8Z,11Z,14Z,17Z)-eicosatetraenoyl-CoA + H+ + NADPH + O2 -> (5Z,8Z,11Z,14Z,17Z)-eicosapentaenoyl-CoA + 2 H2O + NADP+ | cytosol | 1.14.19.- | FADS2 or FADS1 or FADS3 | -
MAR02486 | (5Z,8Z,11Z,14Z,17Z)-eicosapentaenoyl-CoA + H+ + malonyl-CoA -> 3-oxo-docosa-7,10,13,16,19-all-cis-pentaenoyl-CoA + CO2 + CoA | cytosol | 2.3.1.199 | ELOVL5 or ELOVL1 or ELOVL4 or ELOVL3 or ELOVL7 or ELOVL6 or ELOVL2 | 10970790, 10970790
MAR02489 | 3-oxo-docosa-7,10,13,16,19-all-cis-pentaenoyl-CoA + H+ + NADPH -> 3(S)-hydroxy-docosa-7,10,13,16,19-all-cis-pentaenoyl-CoA + NADP+ | cytosol | 1.1.1.330 | HSD17B12 | 10970790, 10970790
MAR02491 | 3(S)-hydroxy-docosa-7,10,13,16,19-all-cis-pentaenoyl-CoA -> 2-trans-7,10,13,16,19-all-cis-docosahexaenoyl-CoA + H2O | cytosol | 4.2.1.134 | HACD3 or HIGD2A or HACD1 or HACD4 or HACD2 | 10970790, 10970790
MAR02493 | 2-trans-7,10,13,16,19-all-cis-docosahexaenoyl-CoA + H+ + NADPH -> (7Z,10Z,13Z,16Z,19Z)-docosapentaenoyl-CoA + NADP+ | cytosol | 1.3.1.93 | TECR or TECRL | 10970790, 10970790
MAR02495 | (7Z,10Z,13Z,16Z,19Z)-docosapentaenoyl-CoA + H+ + NADPH + O2 -> (4Z,7Z,10Z,13Z,16Z,19Z)-docosahexaenoyl-CoA + 2 H2O + NADP+ | cytosol | - | - | -
MAR02497 | (7Z,10Z,13Z,16Z,19Z)-docosapentaenoyl-CoA + H+ + malonyl-CoA -> CO2 + CoA + 3-oxo-all-cis-6,9,12,15,18-tetracosapentaenoyl-CoA | cytosol | 2.3.1.199 | ELOVL5 or ELOVL1 or ELOVL4 or ELOVL3 or ELOVL7 or ELOVL6 or ELOVL2 | 10970790, 10970790
MAR02499 | H+ + NADPH + 3-oxo-all-cis-6,9,12,15,18-tetracosapentaenoyl-CoA -> 3(S)-hydroxy-tetracosa-9,12,15,18,21-all-cis-pentaenoyl-CoA + NADP+ | cytosol | 1.1.1.330 | HSD17B12 | 10970790, 10970790
MAR02501 | 3(S)-hydroxy-tetracosa-9,12,15,18,21-all-cis-pentaenoyl-CoA -> 2-trans-9,12,15,18,21-all-cis-tetracosahexaenoyl-CoA + H2O | cytosol | 4.2.1.134 | HACD3 or HIGD2A or HACD1 or HACD4 or HACD2 | 10970790, 10970790
MAR02503 | 2-trans-9,12,15,18,21-all-cis-tetracosahexaenoyl-CoA + H+ + NADPH -> (9Z,12Z,15Z,18Z,21Z)-tetracosapentaenoyl-CoA + NADP+ | cytosol | 1.3.1.93 | TECR or TECRL | 10970790, 10970790
MAR02505 | (9Z,12Z,15Z,18Z,21Z)-tetracosapentaenoyl-CoA + H+ + NADH + O2 -> (6Z,9Z,12Z,15Z,18Z,21Z)-tetracosahexaenoyl-CoA + 2 H2O + NAD+ | cytosol | 1.14.19.3 | FADS2 or FADS1 or FADS3 | -
MAR02515 | (8Z,11Z,14Z,17Z)-eicosatetraenoyl-CoA + H+ + malonyl-CoA -> 3-oxo-docosa-10,13,16,19-all-cis-tetraenoyl-CoA + CO2 + CoA | cytosol | 2.3.1.199 | ELOVL5 or ELOVL1 or ELOVL4 or ELOVL3 or ELOVL7 or ELOVL6 or ELOVL2 | 10970790, 10970790
MAR02516 | 3-oxo-docosa-10,13,16,19-all-cis-tetraenoyl-CoA + H+ + NADPH -> 3(S)-hydroxy-docosa-10,13,16,19-all-cis-tetraenoyl-CoA + NADP+ | cytosol | 1.1.1.330 | HSD17B12 | 10970790, 10970790
MAR02518 | 3(S)-hydroxy-docosa-10,13,16,19-all-cis-tetraenoyl-CoA -> H2O + trans,cis,cis,cis,cis-2,10,13,16,19-docosapentaenoyl-CoA | cytosol | 4.2.1.134 | HACD3 or HIGD2A or HACD1 or HACD4 or HACD2 | 10970790, 10970790
MAR02520 | H+ + NADPH + trans,cis,cis,cis,cis-2,10,13,16,19-docosapentaenoyl-CoA -> 10,13,16,19-docosatetraenoyl-CoA + NADP+ | cytosol | 1.3.1.93 | TECR or TECRL | 10970790, 10970790
MAR02522 | 10,13,16,19-docosatetraenoyl-CoA + H+ + malonyl-CoA -> 3-oxo-tetracosa-12,15,18,21-all-cis-tetraenoyl-CoA + CO2 + CoA | cytosol | 2.3.1.199 | ELOVL5 or ELOVL1 or ELOVL4 or ELOVL3 or ELOVL7 or ELOVL6 or ELOVL2 | 10970790, 10970790
MAR02524 | 3-oxo-tetracosa-12,15,18,21-all-cis-tetraenoyl-CoA + H+ + NADPH -> 3(S)-hydroxy-tetracosa-12,15,18,21-all-cis-tetraenoyl-CoA + NADP+ | cytosol | 1.1.1.330 | HSD17B12 | 10970790, 10970790
MAR02526 | 3(S)-hydroxy-tetracosa-12,15,18,21-all-cis-tetraenoyl-CoA -> H2O + trans,cis,cis,cis,cis-2,12,15,18,21-tetracosapentaenoyl-CoA | cytosol | 4.2.1.134 | HACD3 or HIGD2A or HACD1 or HACD4 or HACD2 | 10970790, 10970790
MAR02528 | H+ + NADPH + trans,cis,cis,cis,cis-2,12,15,18,21-tetracosapentaenoyl-CoA -> 12,15,18,21-tetracosatetraenoyl-CoA + NADP+ | cytosol | 1.3.1.93 | TECR or TECRL | 10970790, 10970790
MAR02510 | (6Z,9Z,12Z,15Z,18Z,21Z)-tetracosahexaenoyl-CoA + FAD -> delta2-THA-CoA + FADH2 | peroxisome | 1.3.3.6 | ACOX3 or ACOX1 | 11734209, 11734209
MAR02511 | delta2-THA-CoA + H2O -> 3-hydroxy-THA-CoA | peroxisome | 4.2.1.17 | HADHA and EHHADH and ECI1 and ECI2 | 11734209, 11734209
MAR02512 | 3-hydroxy-THA-CoA + NAD+ -> 3-keto-THA-CoA + H+ + NADH | peroxisome | 1.1.1.35, 1.1.1.211 | ACAA1 and EHHADH and HSD17B4 | 11734209, 11734209
(4Z,7Z,10Z,13Z,16Z,19Z)-docosahexaenoyl-CoA:acetyl-CoA C-acyltransferase | 3-keto-THA-CoA + CoA -> (4Z,7Z,10Z,13Z,16Z,19Z)-docosahexaenoyl-CoA + acetyl-CoA | peroxisome | 2.3.1.16 | ACAA1 and MYO5B | 11734209, 11734209
MAR02530 | H+ + linolenoyl-CoA + malonyl-CoA -> 3-oxoeicosa-cis,cis,cis-11,14,17-trienoyl-CoA + CO2 + CoA | cytosol | 2.3.1.199 | ELOVL5 or ELOVL1 or ELOVL4 or ELOVL3 or ELOVL7 or ELOVL6 or ELOVL2 | 10970790, 10970790
MAR02533 | 3-oxoeicosa-cis,cis,cis-11,14,17-trienoyl-CoA + H+ + NADPH -> (3S)-hydroxy-eicosa-cis,cis,cis-11,14,17-trienoyl-CoA + NADP+ | cytosol | 1.1.1.330 | HSD17B12 | 10970790, 10970790
MAR02535 | (3S)-hydroxy-eicosa-cis,cis,cis-11,14,17-trienoyl-CoA -> H2O + trans,cis,cis,cis-2,11,14,17-eicosatetraenoyl-CoA | cytosol | 4.2.1.134 | HACD3 or HIGD2A or HACD1 or HACD4 or HACD2 | 10970790, 10970790
MAR02537 | H+ + NADPH + trans,cis,cis,cis-2,11,14,17-eicosatetraenoyl-CoA -> (11Z,14Z,17Z)-eicosatrienoyl-CoA + NADP+ | cytosol | 1.3.1.93 | TECR or TECRL | 10970790, 10970790
MAR02540 | (11Z,14Z,17Z)-eicosatrienoyl-CoA + H+ + malonyl-CoA -> 3-oxo-docosa-13,16,19-all-cis-trienoyl-CoA + CO2 + CoA | cytosol | 2.3.1.199 | ELOVL5 or ELOVL1 or ELOVL4 or ELOVL3 or ELOVL7 or ELOVL6 or ELOVL2 | 10970790, 10970790
MAR02541 | 3-oxo-docosa-13,16,19-all-cis-trienoyl-CoA + H+ + NADPH -> 3(S)-hydroxy-docosa-13,16,19-all-cis-trienoyl-CoA + NADP+ | cytosol | 1.1.1.330 | HSD17B12 | 10970790, 10970790
MAR02542 | 3(S)-hydroxy-docosa-13,16,19-all-cis-trienoyl-CoA -> H2O + trans,cis,cis,cis-2,13,16,19-docosatetraenoyl-CoA | cytosol | 4.2.1.134 | HACD3 or HIGD2A or HACD1 or HACD4 or HACD2 | 10970790, 10970790
MAR02543 | H+ + NADPH + trans,cis,cis,cis-2,13,16,19-docosatetraenoyl-CoA -> 13,16,19-docosatrienoyl-CoA + NADP+ | cytosol | 1.3.1.93 | TECR or TECRL | 10970790, 10970790
MAR02544 | EPA + O2 -> 5(S)-HpEPE | cytosol | 1.13.11.34 | ALOX5 | 10617998
MAR02545 | 5(S)-HEPE + H2O <-> 5(S)-HpEPE + 2 H+ | cytosol | - | - | 6330066
MAR02549 | 5(S)-HpEPE <-> H2O + leukotriene A5 | cytosol | - | - | 8847485
MAR02550 | H2O + leukotriene A5 -> 5,12-dihydroxy-(6E)-LTB5 | cytosol | - | - | 8847485
MAR02551 | H2O + leukotriene A5 <-> leukotriene B5 | cytosol | 3.3.2.6 | LTA4H | 6330066, 6096400
MAR02553 | H+ + leukotriene B5 + NADPH + O2 -> 20-hydroxy-LTB5 + H2O + NADP+ | cytosol | 1.14.13.30 | CYP4F11 or CYP4F22 or CYP4F2 or CYP4F8 or CYP4F3 | 8847485
MAR02552 | GSH + leukotriene A5 <-> leukotriene C5 | cytosol | 4.4.1.20 | LTC4S | 6096400, 6330066
MAR02556 | H2O + leukotriene C5 <-> glutamate + leukotriene D5 | cytosol | 2.3.2.2 | GGT5 or GGT1 or GGTLC2 or GGT7 or GGT6 or GGTLC3 | 6096400, 6330066
MAR02546 | 5(S)-HEPE + NADP+ <-> 5-oxo-EPE + H+ + NADPH | cytosol | 1.1.1.184 | DHRS4 or CBR1 or CBR3 | 8847485
MAR02548 | 5(S)-HEPE + NADP+ <-> 5-oxo-EPE + H+ + NADPH | peroxisome | 1.1.1.184 | DHRS4 or CBR1 or CBR3 | 8847485
MAR02555 | H+ + leukotriene B5 + NADPH + O2 -> 20-hydroxy-LTB5 + H2O + NADP+ | endoplasmic reticulum | 1.14.13.30 | CYP4F11 or CYP4F22 or CYP4F2 or CYP4F8 or CYP4F3 | 8847485
MAR02557 | EPA + O2 -> 15(R)-HpEPE | cytosol | 1.14.99.1 | PTGS2 or PTGS1 | 11034610
MAR02558 | 15(R)-HpEPE -> 15(S)-HpEPE | cytosol | - | - | -
MAR02559 | 15(S)-HEPE + H2O <-> 15(S)-HpEPE + 2 H+ | cytosol | - | - | 11034610
MAR02560 | 15(R)-HEPE + H2O <-> 15(R)-HpEPE + 2 H+ | cytosol | - | - | -
MAR02561 | 15(R)-HEPE + O2 -> 5(S),6(S)-epoxy-15(R)-HEPE + H2O | cytosol | 1.13.11.34 | ALOX5 | -
MAR02562 | 5(S),6(S)-epoxy-15(R)-HEPE + H2O -> 15-epi-lipoxin B5 | cytosol | 3.3.2.9, 3.3.2.10 | EPHX2 or EPHX1 | 11034610
MAR02563 | 5(S),6(S)-epoxy-15(R)-HEPE + H2O -> 15-epi-lipoxin A5 | cytosol | 3.3.2.9, 3.3.2.10 | EPHX2 or EPHX1 | 11034610
MAR02565 | EPA + O2 -> 5(S)-HpEPE | nucleus | 1.13.11.34 | ALOX5 | 10617998
MAR02566 | EPA + O2 -> 15(R)-HpEPE | nucleus | 1.14.99.1 | PTGS2 or PTGS1 | 11034610
MAR02567 | 15(R)-HEPE + H2O <-> 15(R)-HpEPE + 2 H+ | nucleus | - | - | -
MAR02568 | 15(R)-HEPE + O2 -> 5(S),6(S)-epoxy-15(R)-HEPE + H2O | nucleus | 1.13.11.34 | ALOX5 | 11034610
MAR02570 | EPA + O2 -> 15(R)-HpEPE | endoplasmic reticulum | 1.14.99.1 | PTGS2 or PTGS1 | 11034610
MAR02571 | 15(R)-HEPE + H2O <-> 15(R)-HpEPE + 2 H+ | endoplasmic reticulum | - | - | -
MAR02572 | 15(R)-HEPE + O2 -> 5(S),6(S)-epoxy-15(R)-HEPE + H2O | endoplasmic reticulum | 1.13.11.34 | ALOX5 | 11034610
MAR02573 | 5(S),6(S)-epoxy-15(R)-HEPE + H2O -> 15-epi-lipoxin A5 | endoplasmic reticulum | 3.3.2.9, 3.3.2.10 | EPHX2 or EPHX1 | 11034610
MAR02574 | 5(S),6(S)-epoxy-15(R)-HEPE + H2O -> 15-epi-lipoxin B5 | endoplasmic reticulum | 3.3.2.9, 3.3.2.10 | EPHX2 or EPHX1 | 11034610
MAR02576 | EPA + O2 -> 15(R)-HpEPE | peroxisome | 1.14.99.1 | PTGS2 or PTGS1 | 11034610
MAR02577 | 15(R)-HEPE + H2O <-> 15(R)-HpEPE + 2 H+ | peroxisome | - | - | -
MAR02578 | 15(R)-HEPE + O2 -> 5(S),6(S)-epoxy-15(R)-HEPE + H2O | peroxisome | 1.13.11.34 | ALOX5 | -
MAR02579 | 5(S),6(S)-epoxy-15(R)-HEPE + H2O -> 15-epi-lipoxin A5 | peroxisome | 3.3.2.9, 3.3.2.10 | EPHX2 or EPHX1 | 11034610
MAR02580 | 5(S),6(S)-epoxy-15(R)-HEPE + H2O -> 15-epi-lipoxin B5 | peroxisome | 3.3.2.9, 3.3.2.10 | EPHX2 or EPHX1 | 11034610
MAR02581 | EPA + H+ + NADPH + 2 O2 -> H2O + NADP+ + PGH3 | cytosol | 1.14.99.1 | PTGS2 or PTGS1 or TBCB | -
MAR02583 | PGH3 <-> prostaglandin E3 | cytosol | 5.3.99.3 | PTGES3 or PTGES2 or PTGES | 12234478
MAR02582 | EPA + H+ + NADPH + 2 O2 -> H2O + NADP+ + PGH3 | nucleus | 1.14.99.1 | PTGS2 or PTGS1 or TBCB | -
MAR02584 | PGH3 <-> prostaglandin E3 | nucleus | 5.3.99.3 | PTGES3 or PTGES2 or PTGES | 12234478
MAR02586 | (18R)-HEPE + O2 -> 5,6-epoxy,(18R)-HEPE + H2O | cytosol | 1.13.11.34 | ALOX5 | 11034610
MAR02587 | 5,12,18R-TriHEPE <-> 5,6-epoxy,(18R)-HEPE + H2O | cytosol | - | - | 11034610

Genes: FADS2, FADS1, FADS3, ELOVL5, ELOVL1, ELOVL4, ELOVL3, ELOVL7, ELOVL6, ELOVL2, HSD17B12, HACD3, HIGD2A, HACD1, HACD4, HACD2, TECR, TECRL, ACOX3, ACOX1, HADHA, EHHADH, ECI1, ECI2, ACAA1, HSD17B4, MYO5B, ALOX5, DHRS4, CBR1, CBR3, LTA4H, LTC4S, CYP4F11, CYP4F22, CYP4F2, CYP4F8, CYP4F3, GGT5, GGT1, GGTLC2, GGT7, GGT6, GGTLC3, PTGS2, PTGS1, EPHX2, EPHX1, TBCB, PTGES3, PTGES2, PTGES

Subsystem: Omega-3 fatty acid metabolism